Nogales2008 - Genome-scale metabolic network of Pseudomonas putida (iJN746) (ankueken/network_reduction_by_balanced_complexes): Riboflavin metabolism
Organism: Pseudomonas putida KT2440
4 reactions and 4 genes.
The model file names no subsystems; reactions are grouped by the subsystem or pathway that their identifiers have in BiGG, VMH, KEGG or MetaCyc, so a group may be only a fragment of its pathway.

1. GTP cyclohydrolase II
   GTP + 3 H2O → 2,5-Diamino-6-hydroxy-4-(5'-phosphoribosylamino)-pyrimidine + Formate + 2 H+ + Diphosphate  (cytosol)
   Genes: PP_0516 or PP_0522 or PP_3813

2. diaminohydroxyphosphoribosylaminopyrimidine deaminase
   2,5-Diamino-6-hydroxy-4-(5'-phosphoribosylamino)-pyrimidine + H2O + H+ → 5-Amino-6-(5'-phosphoribosylamino)uracil + Ammonium  (cytosol)
   Genes: PP_0514

3. diaminohydroxyphosphoribosylaminopyrimidine deaminase
   5-Amino-6-(5'-phosphoribosylamino)uracil + Ammonium → 2,5-Diamino-6-hydroxy-4-(5'-phosphoribosylamino)-pyrimidine + H2O + H+  (cytosol)
   Genes: PP_0514

4. GTP cyclohydrolase II
   2,5-Diamino-6-hydroxy-4-(5'-phosphoribosylamino)-pyrimidine + Formate + 2 H+ + Diphosphate → GTP + 3 H2O  (cytosol)
   Genes: PP_0516 or PP_0522 or PP_3813